Leucine Degradation and HMG-CoA Metabolism in Symbiobacterium thermophilum IAM 14863
Subsystem of Symbiobacterium_thermophilum_IAM_14863_SEED_model (yw595/SEED), a genome-scale metabolic model of Symbiobacterium thermophilum IAM 14863. It holds 9 reactions and 13 genes.

1. (S)-3-Hydroxy-3-methylglutaryl-CoA hydro-lyase (rxn01504), EC 4.2.1.18
   HMG-CoA <-> H2O + 3-Methylglutaconyl-CoA  (cytosol)
   Genes: peg.1517

2. 3-Methylcrotonoyl-CoA:carbon-dioxide ligase (ADP-forming) (rxn02889), EC 6.4.1.4
   ATP + H2CO3 + Dimethylacryloyl-CoA <-> ADP + Phosphate + H+ + 3-Methylglutaconyl-CoA  (cytosol)
   Genes: peg.1519

3. L-Leucine:2-oxoglutarate aminotransferase (rxn00806), EC 2.6.1.6
   2-Oxoglutarate + L-Leucine <-> L-Glutamate + 4MOP  (cytosol)
   Genes: peg.2574

4. rxn07432, EC 1.2.4.4
   TPP + H+ + 4MOP -> CO2 + 3-Methyl-1-hydroxybutyl-TPP  (cytosol)
   Genes: (peg.2086 and peg.2087) or (peg.559)

5. rxn07433, EC 1.2.4.4
   Lipoamide + 3-Methyl-1-hydroxybutyl-TPP <-> TPP + S-(3-Methylbutanoyl)-dihydrolipoamide-E  (cytosol)
   Genes: (peg.2086 and peg.2087) or (peg.559)

6. 3-methylbutanoyl-CoA:enzyme N6-(dihydrolipoyl)lysine (rxn06586), EC 2.3.1.168
   Dihydrolipoamide + Isovaleryl-CoA <-> CoA + S-(3-Methylbutanoyl)-dihydrolipoamide-E  (cytosol)
   Genes: (peg.2085) or (peg.393) or (peg.558)

7. L-leucine:NAD+ oxidoreductase(deaminating) (rxn00804), EC 1.4.1.9
   H2O + NAD + L-Leucine <-> NADH + NH3 + H+ + 4MOP  (cytosol)
   Genes: (peg.1763) or (peg.1766)

8. 3-Methylbutanoyl-CoA:(acceptor) 2,3-oxidoreductase (rxn02866), EC 1.3.99.3
   FAD + Isovaleryl-CoA <-> FADH2 + Dimethylacryloyl-CoA  (cytosol)
   Genes: peg.1511

9. Acetoacetate:CoA ligase (AMP-forming) (rxn00988), EC 6.2.1.16
   ATP + CoA + H+ + Acetoacetate -> PPi + AMP + Acetoacetyl-CoA  (cytosol)
   Genes: peg.981

Genes: peg.1519, peg.1517, peg.2086, peg.2087, peg.559, peg.2574, peg.1511, peg.2085, peg.393, peg.558, peg.981, peg.1763, peg.1766